# Tyrosine metabolism - Yersinia pestis PBM19
KEGG pathway ypw00350
Organism: Yersinia pestis PBM19 (Prokaryotes > Bacteria > Enterobacteria > Yersinia)
The steps and any description are KEGG's general ones. This genome's genes are matched to them by orthology.
Class: Metabolism > Amino acid metabolism

Homoprotocatechuate degradation, homoprotocatechuate => 2-oxohept-3-enedioate (module M00533, complete in this genome):
1) 3,4-Dihydroxyphenylacetate <=> 2-Hydroxy-5-carboxymethylmuconate semialdehyde. 3,4-Dihydroxyphenylacetate + Oxygen <=> 2-Hydroxy-5-carboxymethylmuconate semialdehyde (R03303, EC 1.13.11.15). Catalysed by 3,4-dihydroxyphenylacetate 2,3-dioxygenase: hpaD (CH59_3403).
2) 2-Hydroxy-5-carboxymethylmuconate semialdehyde <=> 5-Carboxymethyl-2-hydroxymuconate. 2-Hydroxy-5-carboxymethylmuconate semialdehyde + NAD+ + H2O <=> 5-Carboxymethyl-2-hydroxymuconate + NADH + H+ (R04418, EC 1.2.1.60). Catalysed by 5-carboxymethyl-2-hydroxymuconic-semialdehyde dehydrogenase: hpaE (CH59_3404).
3) 5-Carboxymethyl-2-hydroxymuconate <=> 5-Carboxy-2-oxohept-3-enedioate (R04379, EC 5.3.3.10). Catalysed by 5-carboxymethyl-2-hydroxymuconate isomerase: hpcD (CH59_3402).
4) 5-Carboxy-2-oxohept-3-enedioate => 2-Hydroxyhepta-2,4-dienedioate. 5-Carboxy-2-oxohept-3-enedioate <=> 2-Hydroxyhepta-2,4-dienedioate + CO2 (R04380, EC 4.1.1.68). Catalysed by 5-oxopent-3-ene-1,2,5-tricarboxylate decarboxylase / 2-hydroxyhepta-2,4-diene-1,7-dioate isomerase: hpaG (CH59_3405), hpaG (CH59_3406).
5) 2-Hydroxyhepta-2,4-dienedioate <=> 2-Oxohept-3-enedioate. 2-Oxohept-3-enedioate <=> 2-Hydroxyhepta-2,4-dienedioate (R04134, EC 5.3.3.-). Catalysed by 5-oxopent-3-ene-1,2,5-tricarboxylate decarboxylase / 2-hydroxyhepta-2,4-diene-1,7-dioate isomerase: hpaG.

Further reactions:
- L-Tyrosine <=> 3-(4-Hydroxyphenyl)pyruvate. L-Tyrosine + 2-Oxoglutarate <=> 3-(4-Hydroxyphenyl)pyruvate + L-Glutamate (R00734, EC 2.6.1.1, 2.6.1.57, 2.6.1.9). Catalysed by aspartate aminotransferase: aspC (CH59_430); histidinol-phosphate aminotransferase: hisC (CH59_291); aromatic-amino-acid transaminase: tyrB (CH59_1543).
- 3,4-Dihydroxy-L-phenylalanine => Dopamine. 3,4-Dihydroxy-L-phenylalanine <=> Dopamine + CO2 (R02080, EC 4.1.1.28). Catalysed by aromatic-L-amino-acid/L-tryptophan decarboxylase: CH59_650.
- L-Tyrosine => Tyramine. L-Tyrosine <=> Tyramine + CO2 (R00736, EC 4.1.1.28). Catalysed by aromatic-L-amino-acid/L-tryptophan decarboxylase: CH59_650.
- 4-Hydroxyphenylacetate => 3,4-Dihydroxyphenylacetate. 4-Hydroxyphenylacetate + Oxygen + NADH + H+ <=> 3,4-Dihydroxyphenylacetate + NAD+ + H2O (R02698, EC 1.14.14.9). Catalysed by 4-hydroxyphenylacetate 3-monooxygenase: hpaB (CH59_3398); flavin reductase (NADH): hpaC (CH59_3397).
- 2-Hydroxyhepta-2,4-dienedioate => 2,4-Dihydroxyhept-2-enedioate. 2-Hydroxyhepta-2,4-dienedioate + H2O <=> 2,4-Dihydroxyhept-2-enedioate (R06897, EC 4.2.1.-). Catalysed by 2-oxo-hept-3-ene-1,7-dioate hydratase: hpaH (CH59_3401).
- 2,4-Dihydroxyhept-2-enedioate => Succinate semialdehyde. Succinate semialdehyde + Pyruvate <=> 2,4-Dihydroxyhept-2-enedioate (R01647, EC 4.1.2.52). Catalysed by 4-hydroxy-2-oxoheptanedioate aldolase: hpaI (CH59_3400).
- Succinate semialdehyde => Succinate. Succinate semialdehyde + NAD+ + H2O <=> Succinate + NADH + H+ (R00713, EC 1.2.1.16). Catalysed by succinate-semialdehyde dehydrogenase / glutarate-semialdehyde dehydrogenase: gabD (CH59_553), CH59_2443.
- Succinate semialdehyde => Succinate. Succinate semialdehyde + NADP+ + H2O <=> Succinate + NADPH + H+ (R00714, EC 1.2.1.16, 1.2.1.79). Catalysed by succinate-semialdehyde dehydrogenase / glutarate-semialdehyde dehydrogenase: gabD, CH59_2443.
- 2-Oxohept-3-enedioate => 2,4-Dihydroxyhept-2-enedioate. 2-Oxohept-3-enedioate + H2O <=> 2,4-Dihydroxyhept-2-enedioate (R04132, EC 4.2.1.-). Catalysed by 2-oxo-hept-3-ene-1,7-dioate hydratase: hpaH.
- 3-Hydroxyphenylacetate => 3,4-Dihydroxyphenylacetate. 3-Hydroxyphenylacetate + Oxygen + NADH + H+ <=> 3,4-Dihydroxyphenylacetate + NAD+ + H2O (R03299, EC 1.14.14.9). Catalysed by 4-hydroxyphenylacetate 3-monooxygenase: hpaB; flavin reductase (NADH): hpaC.
- 3,4-Dihydroxyphenylethyleneglycol <=> 3,4-Dihydroxymandelaldehyde. 3,4-Dihydroxyphenylethyleneglycol + NAD+ <=> 3,4-Dihydroxymandelaldehyde + NADH + H+ (R04880, EC 1.1.1.1). Catalysed by S-(hydroxymethyl)glutathione dehydrogenase / alcohol dehydrogenase: CH59_336; acetaldehyde dehydrogenase / alcohol dehydrogenase: adhE (CH59_3940).

Modules complete in this genome:
- Homoprotocatechuate degradation, homoprotocatechuate => 2-oxohept-3-enedioate (M00533)
